pyruvate fermentation to (S)-acetoin in an organism or community that the file does not name
Subsystem of L_acidophilus_NCFM (cumbof/muODE), a genome-scale metabolic model of an organism or community that the file does not name. It holds 7 reactions and 1 gene.

1. pyruvate:pyruvate acetaldehydetransferase (decarboxylating) (rxn00003_c0), EC 2.2.1.6
   H+ + 2 Pyruvate → CO2 + ALCTT  (cytosol)
   Genes: NC_006814_3_1875
   KEGG R00006; MetaNetX MNXR106335

2. 2-Acetolactate pyruvate-lyase (carboxylating) (rxn02185_c0), EC 2.2.1.6
   ALCTT + TPP ⇌ Pyruvate + 2-Hydroxyethyl-ThPP  (cytosol)
   Genes: NC_006814_3_1875
   KEGG R03050; MetaNetX MNXR107912

3. pyruvate:thiamin diphosphate acetaldehydetransferase (decarboxylating) (rxn00011_c0), EC 2.2.1.6
   H+ + Pyruvate + TPP → CO2 + 2-Hydroxyethyl-ThPP  (cytosol)
   Genes: NC_006814_3_1875
   KEGG R00014; MetaNetX MNXR102428

4. (S)-2-Aceto-2-hydroxybutanoate pyruvate-lyase (carboxylating) (rxn03194_c0), EC 2.2.1.6
   2-Hydroxyethyl-ThPP + 2-Oxobutyrate ⇌ TPP + 2-Aceto-2-hydroxybutanoate  (cytosol)
   Genes: NC_006814_3_1875

5. (S)-2-Acetolactate pyruvate-lyase (carboxylating) (rxn15491_c0), EC 2.2.1.6
   TPP + (2S)-2-hydroxy-2-methyl-3-oxobutanoate ⇌ Pyruvate + 2-Hydroxyethyl-ThPP  (cytosol)
   Genes: NC_006814_3_1875

6. pyruvate:2-oxobutanoate acetaldehydetransferase (decarboxylating) (rxn08043_c0), EC 2.2.1.6
   H+ + Pyruvate + 2-Oxobutyrate → CO2 + 2-Aceto-2-hydroxybutanoate  (cytosol)
   Genes: NC_006814_3_1875

7. pyruvate:pyruvate acetaldehydetransferase (decarboxylating) (rxn15021_c0), EC 2.2.1.6
   H+ + 2 Pyruvate → CO2 + (2S)-2-hydroxy-2-methyl-3-oxobutanoate  (cytosol)
   Genes: NC_006814_3_1875